One subsystem of HeartModel (BonnieDougherty/Cardiotoxicity), a genome-scale metabolic model of Homo sapiens: 65 reactions and 94 genes.

- 2 ADP <-> AMP + ATP in the cytosol. RCR10001 (EC 2.7.4.3), encoded by AK2 or AK4 or AK3 or TAF9 or AK8 or AK6 or AK1 or AK5 or AK7 or 100507855 or AK9.
- 2 ADP <-> AMP + ATP in the mitochondrion. RCR10004 (EC 2.7.4.3), encoded by AK2 or AK4 or AK3 or TAF9 or AK8 or AK6 or AK1 or AK5 or AK7 or 100507855 or AK9. PMID 11485571, 195572, 8843353, 9434148.
- ADP + dATP -> ATP + dADP in the mitochondrion. RCR10154 (EC 2.7.4.6), encoded by NME1 or NME2 or NME7 or NME6 or NME4 or NME5 or NME3 or NME1-NME2. PMID 9099850.
- GTP -> cGMP + PPi in the cytosol. RCR10233 (EC 4.6.1.1, 4.6.1.2), encoded by GUCY1B1 and (GUCY1A2 or GUCY1A1). PMID 10449911, 10777682, 11565546, 11851379, 1352257, 14748740, 15371450, 7601467, 7761400, 7777544, 7954658, 8838319, 9097965, 9742212.
- cGMP + H2O -> GMP in the cytosol. RCR10477 (EC 3.1.4.17, 3.1.4.35), encoded by PDE5A or PDE9A. PMID 17307970, 9624146.
- ADP + GDP <-> ATP + GMP in the cytosol. RCR10475 (EC 2.7.4.8), encoded by GUK1.
- GMP + H2O -> guanosine + Pi in the cytosol. RCR11114 (EC 3.1.3.5), encoded by ACP3 or NT5C3B or NT5C3A or NT5E or NT5C1B or NT5M or NT5C1A or NT5C2 or NT5C or RBAK or NT5C1B-RDH14. PMID 8450671.
- guanosine + Pi <-> guanine + ribose-1-phosphate in the cytosol. RCR11127 (EC 2.4.2.15, 2.4.2.1), encoded by PNP. PMID 6087295, 9305963.
- GMP + PPi <-> guanine + PRPP in the cytosol. RCR14232 (EC 2.4.2.8), encoded by HPRT1. PMID 3008106, 6853490.
- AMP + PPi <-> adenine + PRPP in the cytosol. RCR14227 (EC 2.4.2.7), encoded by APRT. PMID 14674717, 15196008.
- glutamine + H2O + PRPP -> 5-phosphoribosylamine + glutamate + PPi in the cytosol. RCR14228 (EC 2.4.2.14), encoded by PPAT.
- 5-phosphoribosylamine + ATP + glycine -> ADP + GAR + Pi in the cytosol. RCR11129 (EC 6.3.4.13), encoded by GART.
- IMP + PPi <-> hypoxanthine + PRPP in the cytosol. RCR14230 (EC 2.4.2.8), encoded by HPRT1. PMID 3008106, 6853490.
- inosine + Pi <-> hypoxanthine + ribose-1-phosphate in the cytosol. RCR11122 (EC 2.4.2.1), encoded by PNP. PMID 14706628, 6087295, 9305963.
- Pi + xanthosine <-> ribose-1-phosphate + xanthine in the cytosol. RCR14242 (EC 2.4.2.1), encoded by PNP. PMID 6087295, 9305963.
- PRPP + xanthine -> PPi + xanthosine-5-phosphate in the cytosol. RCR14243 (EC 2.4.2.22), encoded by HPRT1.
- ATP + glutamine + H2O + xanthosine-5-phosphate -> AMP + glutamate + GMP + PPi in the cytosol. RCR10476 (EC 6.3.5.2), encoded by GMPS.
- ATP + NH3 + xanthosine-5-phosphate -> AMP + GMP + PPi in the cytosol. RCR10479 (EC 6.3.4.1), encoded by GMPS.
- H2O + xanthosine-5-phosphate -> Pi + xanthosine in the cytosol. RCR14246 (EC 3.1.3.5), encoded by ACP3 or NT5C3B or NT5C3A or NT5E or NT5C1B or NT5M or NT5C1A or NT5C2 or NT5C or RBAK or NT5C1B-RDH14. PMID 15699053.
- ATP -> cAMP + PPi in the cytosol. RCR10287 (EC 4.6.1.1, 4.6.1.2), encoded by ADCY1 or ADCY2 or ADCY3 or ADCY5 or ADCY6 or ADCY7 or ADCY8 or ADCY9 or ADCY4 or ADCY10. PMID 10481931, 11299302, 11423534, 11840511, 12503609, 12609998, 12623444, 1427768, 14996950, 15547246, 7860067, 7959689, 8076676.
- cAMP + H2O -> AMP in the cytosol. RCR10288 (EC 3.1.4.17), encoded by PDE4A or PDE4B or PDE4C or PDE4D. PMID 17307970.
- GDP + PEP -> GTP + pyruvate in the cytosol. RCR10289 (EC 2.7.1.40), encoded by PKM or PKLR.
- ADP + H2O -> AMP + Pi in the cytosol. RCR10472 (EC 3.6.1.5, 3.6.1.6), encoded by CANT1 or ENTPD1 or ENTPD2 or ENTPD6 or ENTPD8 or ENTPD5 or ENTPD3 or ENTPD4.
- AMP + H2O -> adenosine + Pi in the cytosol. RCR10473 (EC 3.1.3.5), encoded by ACP3 or NT5C3B or NT5C3A or NT5E or NT5C1B or NT5M or NT5C1A or NT5C2 or NT5C or RBAK or NT5C1B-RDH14. PMID 11133996.
- adenosine + ATP -> ADP + AMP in the cytosol. RCR10084 (EC 2.7.1.20, 2.7.1.74), encoded by ADK or DCK.
- AMP + H2O -> adenosine + Pi in the mitochondrion. RCR10474 (EC 3.1.3.5), encoded by ACP3 or NT5C3B or NT5C3A or NT5E or NT5C1B or NT5M or NT5C1A or NT5C2 or NT5C or RBAK or NT5C1B-RDH14. PMID 1550832.
- GTP + H2O -> GMP + PPi in the cytosol. RCR10478 (EC 3.6.1.19, 3.6.1.8), encoded by ITPA.
- ATP + thioredoxin -> dATP + H2O + oxidized thioredoxin in the cytosol. RCR10480 (EC 1.17.4.1), encoded by RRM2B and RRM1 and RRM2. PMID 6121703, 8074691.
- dATP + mannose -> dADP + mannose-6-phosphate in the cytosol. RCR10086 (EC 2.7.1.1), encoded by HK2 or HK3 or HK1 or HKDC1.
- ADP + dATP <-> ATP + dADP in the cytosol. RCR10087 (EC 2.7.4.6), encoded by NME1 or NME2 or NME7 or NME6 or NME4 or NME5 or NME3 or NME1-NME2.
- dADP + PEP -> dATP + pyruvate in the cytosol. RCR10290 (EC 2.7.1.40), encoded by PKM or PKLR.
- dATP + glucose -> dADP + glucose-6-phosphate in the cytosol. RCR10153 (EC 2.7.1.1), encoded by HK2 or HK3 or HK1 or HKDC1.
- ADP + dADP <-> ATP + dAMP in the cytosol. RCR11116 (EC 2.7.4.11, 2.7.4.3), encoded by 100507855 or AK7 or AK8 or AK1 or AK2 or AK4 or AK5 or LOC390877 or AK6 or AK9. PMID 11768308.
- dAMP + H2O -> deoxyadenosine + Pi in the cytosol. RCR14241 (EC 3.1.3.5), encoded by ACP3 or NT5C3B or NT5C3A or NT5E or NT5C1B or NT5M or NT5C1A or NT5C2 or NT5C or RBAK or NT5C1B-RDH14.
- dATP + fructose -> dADP + fructose-6-phosphate in the cytosol. RCR14235 (EC 2.7.1.1), encoded by HK2 or HK3 or HK1 or HKDC1.
- ADP + thioredoxin -> dADP + H2O + oxidized thioredoxin in the cytosol. RCR10481 (EC 1.17.4.1), encoded by RRM2B and RRM1 and RRM2. PMID 14729598.
- GTP + thioredoxin -> dGTP + H2O + oxidized thioredoxin in the cytosol. RCR10482 (EC 1.17.4.1), encoded by RRM2B and RRM1 and RRM2. PMID 6121703, 8074691.
- ADP + dGTP <-> ATP + dGDP in the cytosol. RCR10099 (EC 2.7.4.6), encoded by NME1 or NME2 or NME7 or NME6 or NME4 or NME5 or NME3 or NME1-NME2.
- dGDP + PEP -> dGTP + pyruvate in the cytosol. RCR10291 (EC 2.7.1.40), encoded by PKM or PKLR.
- ADP + dGDP <-> ATP + dGMP in the cytosol. RCR11134 (EC 2.7.4.8), encoded by GUK1.
- dGMP + H2O -> deoxyguanosine + Pi in the cytosol. RCR14239 (EC 3.1.3.5), encoded by ACP3 or NT5C3B or NT5C3A or NT5E or NT5C1B or NT5M or NT5C1A or NT5C2 or NT5C or RBAK or NT5C1B-RDH14. PMID 10899995.
- ATP + deoxyguanosine -> ADP + dGMP in the cytosol. RCR14238 (EC 2.7.1.113), encoded by DGUOK.
- GDP + thioredoxin -> dGDP + H2O + oxidized thioredoxin in the cytosol. RCR10483 (EC 1.17.4.1), encoded by RRM2B and RRM1 and RRM2. PMID 14729598.
- CDP + thioredoxin -> dCDP + H2O + oxidized thioredoxin in the cytosol. RCR10484 (EC 1.17.4.1), encoded by RRM2B and RRM1 and RRM2. PMID 14729598.
- thioredoxin + UDP -> dUDP + H2O + oxidized thioredoxin in the cytosol. RCR10485 (EC 1.17.4.1), encoded by RRM2B and RRM1 and RRM2. PMID 14729598.
- AMP + fumarate <-> adenylosuccinate in the cytosol. RCR11113 (EC 4.3.2.2), encoded by ADSL or TNRC6B. PMID 1302001, 2004782.
- 5-phosphoribosyl-4-carboxy-5-aminoimidazole <-> AIR + CO2 in the cytosol. RCR11131 (EC 4.1.1.21), encoded by PAICS.
- 10-formyl-THF + AICAR <-> FAICAR + THF in the cytosol. RCR11132 (EC 2.1.2.3), encoded by ATIC. PMID 11948179, 14966129, 9378707.
- FAICAR <-> H2O + IMP in the cytosol. RCR14223 (EC 3.5.4.10), encoded by ATIC. PMID 11948179, 14966129, 9378707.
- H2O + IMP + NAD+ -> H+ + NADH + xanthosine-5-phosphate in the cytosol. RCR14224 (EC 1.1.1.205), encoded by IMPDH1 or IMPDH2. PMID 16464785.
- aspartate + GTP + IMP -> adenylosuccinate + GDP + Pi in the cytosol. RCR14225 (EC 6.3.4.4), encoded by ADSS1 or ADSS2.
- H2O + IMP -> inosine + Pi in the cytosol. RCR14229 (EC 3.1.3.5), encoded by ACP3 or NT5C3B or NT5C3A or NT5E or NT5C1B or NT5M or NT5C1A or NT5C2 or NT5C or RBAK or NT5C1B-RDH14. PMID 11133996.
- GTP + uridine -> GDP + UMP in the cytosol. RCR11133 (EC 2.7.1.48), encoded by UCK1 or UCKL1 or UCK2.
- H2O + urate radical <-> hydroxide + urate in the cytosol. RCR11137, no gene assigned.
- ascorbate + urate radical <-> monodehydroascorbate + urate in the cytosol. RCR11138, no gene assigned.
- ADP-ribose + H2O -> AMP + ribose-5-phosphate in the cytosol. RCR11143 (EC 3.6.1.13, 3.6.1.53), encoded by ADPRM or NUDT5 or NUDT9 or TRPM2.
- glucose + ITP -> glucose-6-phosphate + IDP in the cytosol. RCR14233 (EC 2.7.1.1), encoded by HK2 or HK3 or HK1 or HKDC1.
- ADP + ITP <-> ATP + IDP in the cytosol. RCR14250 (EC 2.7.4.6), encoded by NME1 or NME2 or NME7 or NME6 or NME4 or NME5 or NME3 or NME1-NME2.
- fructose + ITP -> fructose-6-phosphate + IDP in the cytosol. RCR14234 (EC 2.7.1.1), encoded by HK2 or HK3 or HK1 or HKDC1.
- ITP + mannose -> IDP + mannose-6-phosphate in the cytosol. RCR14236 (EC 2.7.1.1), encoded by HK2 or HK3 or HK1 or HKDC1.
- ATP + glutamine + H2O + N-formyl-GAR -> 5-phosphoribosylformylglycinamidine + ADP + glutamate + Pi in the cytosol. RCR14247 (EC 6.3.5.3), encoded by PFAS.
- 5-phosphoribosylformylglycinamidine + ATP -> ADP + AIR + Pi in the cytosol. RCR11130 (EC 6.3.3.1), encoded by GART.
- 5-phosphoribosyl-4-carboxy-5-aminoimidazole + aspartate + ATP -> ADP + Pi + SAICAR in the cytosol. RCR14248 (EC 6.3.2.6), encoded by PAICS.
- AICAR + fumarate <-> SAICAR in the cytosol. RCR14249 (EC 4.3.2.2), encoded by ADSL or TNRC6B. PMID 1302001, 2004782.
- AMP + H2O -> adenosine + Pi in the compartment s. RCR30500 (EC 3.1.3.5), encoded by ACP3 or NT5C3B or NT5C3A or NT5E or NT5C1B or NT5M or NT5C1A or NT5C2 or NT5C or RBAK or NT5C1B-RDH14. PMID 14578500.

Genes: AK2, AK4, AK3, TAF9, AK8, AK6, AK1, AK5, AK7, 100507855, AK9, ADK, DCK, HK2, HK3, HK1, HKDC1, NME1, NME2, NME7, NME6, NME4, NME5, NME3, NME1-NME2, GUCY1B1, GUCY1A2, GUCY1A1, ADCY1, ADCY2, ADCY3, ADCY5, ADCY6, ADCY7, ADCY8, ADCY9, ADCY4, ADCY10, PDE4A, PDE4B, PDE4C, PDE4D, PKM, PKLR, CANT1, ENTPD1, ENTPD2, ENTPD6, ENTPD8, ENTPD5, ENTPD3, ENTPD4, ACP3, NT5C3B, NT5C3A, NT5E, NT5C1B, NT5M, NT5C1A, NT5C2, NT5C, RBAK, NT5C1B-RDH14, GUK1, GMPS, PDE5A, PDE9A, ITPA, RRM2B, RRM1, RRM2, ADSL, TNRC6B, LOC390877, PNP, GART, PAICS, ATIC, UCK1, UCKL1, UCK2, ADPRM, NUDT5, NUDT9, TRPM2, IMPDH1, IMPDH2, ADSS1, ADSS2, APRT, PPAT, HPRT1, DGUOK, PFAS

Subsystem: Purine metabolism